1655593.0 (lanl/friendlyNets): Pyruvate metabolism
Organism: OM182 bacterium BACL3 MAG-120619-bin3
3 reactions and 3 genes.
The model file names no subsystems; reactions are grouped by the subsystem or pathway that their identifiers have in BiGG, VMH, KEGG or MetaCyc, so a group may be only a fragment of its pathway.

1. (S)-Lactate:ferricytochrome-c 2-oxidoreductase (rxn00145_c0), EC 1.1.2.3
   2 Cytochrome c3+ + L-Lactate ⇌ Pyruvate + 2 H+ + 2 Cytochrome c2+  (cytosol)
   Genes: KRO82345.1 or KRO80472.1

2. (R)-S-Lactoylglutathione hydrolase (rxn01274_c0), EC 3.1.2.6
   (R)-S-Lactoylglutathione + H2O → D-Lactate + GSH + H+  (cytosol)
   Genes: KRO84507.1

3. phosphate:oxaloacetate carboxy-lyase (adding phosphate;phosphoenolpyruvate-forming) (rxn00251_c0), EC 4.1.1.31
   H2O + CO2 + Phosphoenolpyruvate → Phosphate + Oxaloacetate + H+  (cytosol)